Automatic model generated with PRIAM (SantosRAC/UNICAMP_RACSMaster): Fatty acid elongation
Organism: an organism or community that the file does not name
6 reactions and 7 genes.
The model file names no subsystems; reactions are grouped by the subsystem or pathway that their identifiers have in BiGG, VMH, KEGG or MetaCyc, so a group may be only a fragment of its pathway.

reaction | equation | compartment | EC | gene rule | PMID
Acetyl-CoA:acetyl-CoA C-acetyltransferase | Butanoyl-CoA + Acetyl-CoA <-> 3-Oxohexanoyl-CoA + CoA | UNK_COMP | - | evm_model_KI545862_1_401 or evm_model_KI545893_1_89 or evm_model_KI545891_1_86 or evm_model_KI545873_1_331 | -
Hexanoyl-CoA:acetyl-CoA C-acyltransferase | Hexanoyl-CoA + Acetyl-CoA <-> 3-Oxooctanoyl-CoA + CoA | UNK_COMP | - | evm_model_KI545862_1_401 or evm_model_KI545893_1_89 or evm_model_KI545891_1_86 or evm_model_KI545873_1_331 | -
Octanoyl-CoA:acetyl-CoA C-acyltransferase | Octanoyl-CoA + Acetyl-CoA <-> 3-Oxodecanoyl-CoA + CoA | UNK_COMP | - | evm_model_KI545862_1_401 or evm_model_KI545893_1_89 or evm_model_KI545891_1_86 or evm_model_KI545873_1_331 | -
Decanoyl-CoA:acetyl-CoA C-acyltransferase | Decanoyl-CoA + Acetyl-CoA <-> 3-Oxododecanoyl-CoA + CoA | UNK_COMP | - | evm_model_KI545862_1_401 or evm_model_KI545893_1_89 or evm_model_KI545891_1_86 or evm_model_KI545873_1_331 | -
(S)-Hydroxydecanoyl-CoA hydro-lyase | trans-Dec-2-enoyl-CoA + H2O -> (S)-Hydroxydecanoyl-CoA | UNK_COMP | - | evm_model_KI545851_1_163 or evm_model_KI545862_1_484 | -
(3S)-3-Hydroxyacyl-CoA hydro-lyase | (3S)-3-Hydroxyacyl-CoA <-> H2O + trans-2,3-Dehydroacyl-CoA | UNK_COMP | - | evm_model_KI545854_1_110 | -